Reactions with no subsystem in an organism or community that the file does not name
Subsystem of SRR9221909.asm1 (Gibbons-Lab/2021_microbiome_course_data), a genome-scale metabolic model of an organism or community that the file does not name. It holds 36 reactions and 24 genes.

1. Aryl alcohol dehydrogenase
   Nicotinamide adenine dinucleotide - reduced + Phenylacetaldehyde <-> Nicotinamide adenine dinucleotide + Phenylethyl alcohol  (cytosol)

2. Acetyl diaminopimelate deacetylase
   N6 Acetyl LL 2 6 diaminoheptanedioate + H2O + H+ -> LL-2,6-Diaminoheptanedioate + Acetate  (cytosol)
   Genes: k79_63_93

3. Metb1 (rev)
   O Acetyl L homoserine + L-Cysteine <-> Acetate + L-Cystathionine + H+  (cytosol)

4. Phosphoadenylyl selenate reductase  thioredoxin
   3'-Phosphoadenylylselenate + Reduced thioredoxin -> 2 H+ + Adenosine 3',5'-bisphosphate + Selenite + Oxidized thioredoxin  (cytosol)
   Genes: k79_113_9 or k79_122_166

5. Phosphoribosylaminoimidazole carboxylase
   5-amino-1-(5-phospho-D-ribosyl)imidazole + ATP + CO2 + H2O -> 5-Carboxyamino-1-(5-phospho-D-ribosyl)imidazole + ADP + 2 H+ + Phosphate  (cytosol)
   Genes: k79_101_10

6. Phosphoribosylaminoimidazole carboxymutase
   5-Carboxyamino-1-(5-phospho-D-ribosyl)imidazole -> 5-amino-1-(5-phospho-D-ribosyl)imidazole-4-carboxylate  (cytosol)
   Genes: k79_101_11

7. CTP synthase (NH3)
   ATP + Ammonia + UTP -> ADP + CTP + H+ + Phosphate  (cytosol)
   Genes: k79_15_1

8. Biomass reaction
   0.000223 10-Formyltetrahydrofolate + 0.513689 L-Alanine + 0.000223 S-Adenosyl-L-methionine + 0.295792 L-Arginine + 0.241055 L-Asparagine + 0.241055 L-Aspartate + 54.1248 ATP + 0.005205 Calcium + 0.005205 Chloride + 0.000576 Coenzyme A + 0.0001 Co2+ + 0.133508 CTP + 0.000709 Copper + 0.09158 L-Cysteine + 0.026166 DATP + 0.027017 DCTP + 0.027017 DGTP + 0.026166 DTTP + 0.000223 Flavin adenine dinucleotide oxidized + 0.006715 Fe2+ + 0.007808 Iron (Fe3+) + 0.26316 L-Glutamine + 0.26316 L-Glutamate + 0.612638 Glycine + 0.215096 GTP + 48.6015 H2O + 0.094738 L-Histidine + 0.290529 L-Isoleucine + 0.195193 Potassium + 0.450531 L-Leucine + 0.343161 L-Lysine + 0.153686 L-Methionine + 0.008675 Magnesium + 0.000223 5,10-Methylenetetrahydrofolate + 0.000691 Manganese + 0.0001 Menaquinol 8 + 0.001831 Nicotinamide adenine dinucleotide + 0.000447 Nicotinamide adenine dinucleotide phosphate + 0.185265 L-Phenylalanine + 0.221055 L-Proline + 0.000223 Pyridoxal 5'-phosphate + 0.000223 Riboflavin C17H20N4O6 + 0.215792 L-Serine + 0.004338 Sulfate + 0.000223 5,6,7,8-Tetrahydrofolate + 0.000223 Thiamine diphosphate + 0.253687 L-Threonine + 0.056843 L-Tryptophan + 0.137896 L-Tyrosine + 0.1 Undecaprenyl-diphospho-N-acetylmuramoyl-(N-acetylglucosamine)-L-ala-D-glu-meso-2,6-diaminopimeloyl-D-ala-D-ala + 0.144104 UTP + 0.423162 L-Valine + 0.000341 Zinc -> 53.95 ADP + 53.95 H+ + 53.9457 Phosphate + 0.773903 Diphosphate  (cytosol)

9. 1 4 dihydroxy 2 naphthoate octaprenyltransferase
   1,4-Dihydroxy-2-naphthoate + Nicotinamide adenine dinucleotide + All-trans-Octaprenyl diphosphate -> 2-Demethylmenaquinone 8 + CO2 + Nicotinamide adenine dinucleotide - reduced + Diphosphate  (cytosol)

10. FGFT
   N2-Formyl-N1-(5-phospho-D-ribosyl)glycinamide + 2 H+ + 5,6,7,8-Tetrahydrofolate -> N1-(5-Phospho-D-ribosyl)glycinamide + H2O + 5,10-Methenyltetrahydrofolate  (cytosol)
   Genes: k79_101_5

11. Fumarate reductase NADH
   Fumarate + H+ + Nicotinamide adenine dinucleotide - reduced -> Nicotinamide adenine dinucleotide + Succinate  (cytosol)
   Genes: k79_37_62

12. Aldose 1 epimerase
   D-Galactose <-> Alpha D galactose  (cytosol)

13. Galactokinase
   Alpha D galactose + ATP -> ADP + Alpha-D-Galactose 1-phosphate + H+  (cytosol)
   Genes: k79_64_50

14. Glutamine synthetase
   ATP + L-Glutamate + Ammonia -> ADP + L-Glutamine + Phosphate  (cytosol)
   Genes: k79_63_71

15. Glutamyl tRNA synthetase
   ATP + L-Glutamate + TRNA (Glu) -> AMP + L-Glutamyl-tRNA(Glu) + Diphosphate  (cytosol)
   Genes: k79_122_10

16. Glutaredoxin reductase, EC 1.8.4.2
   Glutaredoxin (oxidized) + 2 Reduced glutathione -> Glutaredoxin (reduced) + Oxidized glutathione  (cytosol)

17. Carboxylic acid dissociation
   H+ + Bicarbonate <-> Carbonic acid  (cytosol)
   Genes: none (spontaneous)

18. Hydroxymethylbilane synthase
   H2O + 4 Porphobilinogen -> 4 H+ + Hydroxymethylbilane + 4 Ammonia  (cytosol)
   Genes: k79_62_4

19. 2C-methyl-D-erythritol 2,4 cyclodiphosphate dehydratase (FRDX)
   2-C-methyl-D-erythritol 2,4-cyclodiphosphate + 2 Reduced ferredoxin + H+ -> 2 Oxidized ferredoxin + 1-hydroxy-2-methyl-2-(E)-butenyl 4-diphosphate + H2O  (cytosol)
   Genes: k79_31_43

20. NADH peroxidase, EC 1.11.1.1
   Hydrogen peroxide + H+ + Nicotinamide adenine dinucleotide - reduced -> 2 H2O + Nicotinamide adenine dinucleotide  (cytosol)
   Genes: k79_116_1 or (k79_81_1 and k79_97_20)

21. Ferredoxin-Nitrite Reductase
   6 Reduced ferredoxin + 7 H+ + Nitrite -> 6 Oxidized ferredoxin + 2 H2O + Ammonia  (cytosol)
   Genes: k79_37_68

22. NADH oxidase, EC 1.6.3.1, 1.6.3.3
   H+ + Nicotinamide adenine dinucleotide - reduced + O2 -> Hydrogen peroxide + Nicotinamide adenine dinucleotide  (cytosol)
   Genes: k79_116_1 or k79_122_173 or (k79_64_43 and k79_64_44)

23. Prenyl transferase
   Farnesyl diphosphate + 4 Isopentenyl diphosphate -> All-trans-Heptaprenyl diphosphate + 4 Diphosphate  (cytosol)
   Genes: k79_114_77

24. Phosphoserine aminotransferase
   3-Phosphohydroxypyruvate + L-Glutamate <-> 2-Oxoglutarate + O-Phospho-L-serine  (cytosol)
   Genes: k79_101_2

25. O-phospho-L-serine phosphohydrolase
   H2O + O-Phospho-L-serine -> Phosphate + L-Serine  (cytosol)

26. L-threonine deaminase
   L-Threonine -> 2-Oxobutanoate + H+ + Ammonia  (cytosol)
   Genes: k79_122_15

27. Urease
   H2O + Urea -> CO2 + 2 Ammonia  (cytosol)

28. Aromatic amino acid aminotransferase tyrosine
   4-Methyl-2-oxopentanoate + L-Tyrosine <-> 3-(4-Hydroxyphenyl)pyruvate + L-Leucine  (cytosol)
   Genes: k79_109_11

29. Aromatic amino acid aminotransferase tyrosine
   (S)-3-Methyl-2-oxopentanoate + L-Tyrosine <-> 3-(4-Hydroxyphenyl)pyruvate + L-Isoleucine  (cytosol)
   Genes: k79_109_11

30. Aromatic amino acid aminotransferase tyrosine
   Phenylpyruvate + L-Tyrosine <-> 3-(4-Hydroxyphenyl)pyruvate + L-Phenylalanine  (cytosol)
   Genes: k79_109_11

31. Aromatic amino acid aminotransferase tyrosine
   Indolepyruvate + L-Tyrosine <-> 3-(4-Hydroxyphenyl)pyruvate + L-Tryptophan  (cytosol)
   Genes: k79_109_11

32. Aromatic amino acid aminotransferase phenylalanine
   Indolepyruvate + L-Phenylalanine <-> Phenylpyruvate + L-Tryptophan  (cytosol)
   Genes: k79_109_11

33. Aromatic amino acid aminotransferase phenylalanine
   4-Methyl-2-oxopentanoate + L-Phenylalanine <-> L-Leucine + Phenylpyruvate  (cytosol)
   Genes: k79_109_11

34. Aromatic amino acid aminotransferase tryptophan
   4-Methyl-2-oxopentanoate + L-Tryptophan <-> Indolepyruvate + L-Leucine  (cytosol)
   Genes: k79_109_11

35. Aromatic amino acid aminotransferase tryptophan
   (S)-3-Methyl-2-oxopentanoate + L-Tryptophan <-> L-Isoleucine + Indolepyruvate  (cytosol)
   Genes: k79_109_11

36. Aromatic amino acid aminotransferase phenylalanine
   (S)-3-Methyl-2-oxopentanoate + L-Phenylalanine <-> L-Isoleucine + Phenylpyruvate  (cytosol)
   Genes: k79_109_11

Genes: k79_63_93, k79_113_9, k79_122_166, k79_101_10, k79_101_11, k79_15_1, k79_101_5, k79_37_62, k79_64_50, k79_63_71, k79_122_10, k79_62_4, k79_31_43, k79_116_1, k79_81_1, k79_97_20, k79_37_68, k79_122_173, k79_64_43, k79_64_44, k79_114_77, k79_101_2, k79_122_15, k79_109_11